# Phosphatidylethanolamine Biosynthesis PE(18:3(6Z,9Z,12Z)/20:0) (SMP0082463, PW083481)

Organism: Bos taurus
Category: Metabolite Pathway / Metabolic
Propagated by homology from SMP0015328

## Summary
Phosphatidylethanolamines (PE) are a class of phospholipids that incorporate a phosphoric acid headgroup into a diacylglycerol backbone. They are the second most abundant phospholipid in eukaryotic cell membranes, and contrary to phosphatidylcholine, it is concentrated with phosphatidylserine in the cell membrane's inner leaflet. In the visualization, all enzymes that are dark green in colour are membrane-localized. The first pathway synthesizes phosphatidylethanolamine from ethanolamine via the Kennedy pathway. First, the cytosol-localized enzyme choline/ethanolamine kinase catalyzes the conversion of choline into phosphocholine. Second, choline-phosphate cytidylyltransferase, localized to the endoplasmic reticulum membrane, catalyzes the conversion of phosphocholine to CDP-choline. Last, choline/ethanolaminephosphotransferase catalyzes phosphatidylcholine biosynthesis from CDP-choline. It requires either magnesium or manganese ions as cofactors. Phosphatidylethanolamine is also synthesized from phosphatidylserine at the mitochondrial inner membrane by phosphatidylserine decarboxylase. Phosphatidylserine, itself, is synthesized using a base-exchange reaction with phosphatidylcholine. This reaction is catalyzed by phosphatidylserine synthase which is located in the endoplasmic reticulum membrane.

## Proteins
Phosphatidylserine decarboxylase proenzyme, mitochondrial (PISD, Q58DH2); Ethanolamine-phosphate cytidylyltransferase (PCYT2, Q5EA75); Choline kinase alpha (CHKA, F1MI39); Phosphatidylserine synthase 1 (PTDSS1, Q2KHY9); Ethanolaminephosphotransferase 1 (SELENOI, Q17QM4)

## Metabolites
Adenosine diphosphate; Adenosine triphosphate; CDP-Ethanolamine; Carbon dioxide; Choline; Cytidine monophosphate; Cytidine triphosphate; DG(18:3(6Z,9Z,12Z)/20:0/0:0); Ethanolamine; Hydrogen Ion; L-Serine; O-Phosphoethanolamine; PC(18:3(6Z,9Z,12Z)/20:0); PE(18:3(6Z,9Z,12Z)/20:0); PS(18:3(6Z,9Z,12Z)/20:0); Pyrophosphate

## Reactions and transport
1. PC(18:3(6Z,9Z,12Z)/20:0) + L-Serine => Choline + PS(18:3(6Z,9Z,12Z)/20:0); enzyme: Phosphatidylserine synthase 1 (PTDSS1); EC 2.7.8.-
2. Transport: PS(18:3(6Z,9Z,12Z)/20:0) [Endoplasmic Reticulum Membrane] => PS(18:3(6Z,9Z,12Z)/20:0) [Mitochondrial Inner Membrane]
3. PS(18:3(6Z,9Z,12Z)/20:0) => PE(18:3(6Z,9Z,12Z)/20:0) + Carbon dioxide; enzyme: Phosphatidylserine decarboxylase proenzyme, mitochondrial (PISD)
4. Transport: PE(18:3(6Z,9Z,12Z)/20:0) [Endoplasmic Reticulum Membrane] => PE(18:3(6Z,9Z,12Z)/20:0) [Mitochondrial Inner Membrane]
5. Ethanolamine + Adenosine triphosphate => Adenosine diphosphate + Hydrogen Ion + O-Phosphoethanolamine; enzyme: Choline kinase alpha (CHKA); EC 2.7.1.82
6. Cytidine triphosphate + O-Phosphoethanolamine => CDP-Ethanolamine + Pyrophosphate; enzyme: Ethanolamine-phosphate cytidylyltransferase (PCYT2); EC 2.7.7.14
7. DG(18:3(6Z,9Z,12Z)/20:0/0:0) + CDP-Ethanolamine => Cytidine monophosphate + PE(18:3(6Z,9Z,12Z)/20:0); enzyme: Ethanolaminephosphotransferase 1 (SELENOI)

## Linked pathways
Phosphatidylcholine Biosynthesis via PC(18:3(6Z,9Z,12Z)/20:0)

## References
PMID 19393038, PMID 16305752, PMID 6859873